Abiotrophia defectiva ATCC 49176 (cgj-tang/MAMBO_MCMC_run): Cofactor and Prosthetic Group Biosynthesis
Organism: Abiotrophia defectiva ATCC 49176
53 reactions and 35 genes.
The model file names no subsystems; reactions are grouped by the subsystem or pathway that their identifiers have in BiGG, VMH, KEGG or MetaCyc, so a group may be only a fragment of its pathway.

1. Adenosyl cobinamide phosphate guanyltransferase (ACBIPGT), EC 2.7.1.156
   Adenosyl cobinamide phosphate + GTP + H+ => Adenosine-GDP-cobinamide + Diphosphate  (cytosol)

2. Adenosylcobalamin 5-phosphate synthase (ADOCBLS), EC 3.1.3.73
   Adenosine-GDP-cobinamide + N1-(alpha-D-ribosyl)-5,6-dimethylbenzimidazole => Adenosylcobalamin + GMP + H+  (cytosol)

3. acyl-carrier protein synthase (ACPS1), EC 2.7.8.7
   apoprotein + CoA => acyl carrier protein + H+ + adenosine 3',5'-bismonophosphate(4-)  (cytosol)
   Genes: 592010.4.peg.2614 [g31]

4. L-aspartate oxidase (ASPO5), EC 1.4.3.16
   L-aspartate(1-) + Fumarate => H+ + Iminoaspartate + Succinate  (cytosol)

5. quinolinate synthase (QULNS), EC 4.1.99.-
   Dihydroxyacetone phosphate + Iminoaspartate => 2 H2O + phosphate + quinolinate(2-)  (cytosol)
   Genes: 592010.4.peg.1536 [g406]

6. nicotinate-nucleotide diphosphorylase (carboxylating) (NNDPR), EC 2.4.2.19
   2 H+ + 5-Phospho-alpha-D-ribose 1-diphosphate + quinolinate(2-) => CO2 + Nicotinate D-ribonucleotide + Diphosphate  (cytosol)
   Genes: 592010.4.peg.1538 [g348]

7. Nicotinate-nucleotide dimethylbenzimidazole phosphoribosyltransferase (NNDMBRT), EC 2.4.2.21
   5,6-Dimethylbenzimidazole + Nicotinate D-ribonucleotide => N1-(5-Phospho-alpha-D-ribosyl)-5,6-dimethylbenzimidazole + H+ + Nicotinate  (cytosol)

8. alpha-ribazole 5-phosphate phosphatase (RZ5PP), EC 3.1.3.-
   N1-(5-Phospho-alpha-D-ribosyl)-5,6-dimethylbenzimidazole + H2O => phosphate + N1-(alpha-D-ribosyl)-5,6-dimethylbenzimidazole  (cytosol)

9. L-aspartate oxidase (ASPO6), EC 1.4.3.16
   L-aspartate(1-) + O2 => Hydrogen peroxide + H+ + Iminoaspartate  (cytosol)
   Genes: 592010.4.peg.1537 [g98]

10. Cobinamide adenyltransferase (CBIAT), EC 2.5.1.17
   ATP + Cobinamide + H+ <=> Adenosyl cobinamide + triphosphate(5-)  (cytosol)

11. Chorismate pyruvate lyase (CHRPL), EC 4.1.3.40
   chorismate => 4-hydroxybenzoate + pyruvate  (cytosol)

12. Hydroxybenzoate octaprenyltransferase (HBZOPT), EC 2.5.1.39
   4-hydroxybenzoate + all-trans-Octaprenyl diphosphate => 3-Octaprenyl-4-hydroxybenzoate + Diphosphate  (cytosol)

13. Octaprenyl-hydroxybenzoate decarboxylase (OPHBDC), EC 4.1.1.-
   3-Octaprenyl-4-hydroxybenzoate + H+ => 2-Octaprenylphenol + CO2  (cytosol)

14. 2-Octaprenylphenol hydroxylase (anaerobic) (OPHHX3)
   2-Octaprenylphenol + 2 ATP + 3 H2O + NAD+ => 2-Octaprenyl-6-hydroxyphenol + 2 ADP + 3 H+ + NADH + 2 phosphate  (cytosol)

15. 2-octaprenyl-6-hydroxyphenol methylase (OHPHM), EC 2.1.1.222, 2.1.1.64
   2-Octaprenyl-6-hydroxyphenol + S-Adenosyl-L-methionine => 2-Octaprenyl-6-methoxyphenol + S-Adenosyl-L-homocysteine + H+  (cytosol)

16. 2-octaprenyl-6-methoxyphenol hydroxylase (anaerobic) (OMPHHX3), EC 1.14.13.-
   2-Octaprenyl-6-methoxyphenol + 2 ATP + 3 H2O + NAD+ => 2-Octaprenyl-6-methoxy-1,4-benzoquinol + 2 ADP + 3 H+ + NADH + 2 phosphate  (cytosol)

17. 2-Octaprenyl-6-methoxy-benzoquinol methylase (OMBZLM), EC 2.1.1.201
   2-Octaprenyl-6-methoxy-1,4-benzoquinol + S-Adenosyl-L-methionine => 2-Octaprenyl-3-methyl-6-methoxy- 1,4-benzoquinol + S-Adenosyl-L-homocysteine + H+  (cytosol)

18. 2-Octaprenyl-3-methyl-6-methoxy-1,4-benzoquinol hydroxylase (anaerobic) (OMMBLHX3), EC 1.14.13.-
   2-Octaprenyl-3-methyl-6-methoxy- 1,4-benzoquinol + 2 ATP + 3 H2O + NAD+ => 2-Octaprenyl-3-methyl-5-hydroxy-6-methoxy-1,4-benzoquinol + 2 ADP + 3 H+ + NADH + 2 phosphate  (cytosol)

19. 3-Dimethylubiquinonol 3-methyltransferase (DMQMT), EC 2.1.1.64
   2-Octaprenyl-3-methyl-5-hydroxy-6-methoxy-1,4-benzoquinol + S-Adenosyl-L-methionine => S-Adenosyl-L-homocysteine + H+ + Ubiquinol-8  (cytosol)

20. 1-deoxy-D-xylulose 5-phosphate synthase (DXPS), EC 4.1.3.37
   Glyceraldehyde 3-phosphate + H+ + pyruvate => CO2 + 1-deoxy-D-xylulose 5-phosphate  (cytosol)
   Genes: 592010.4.peg.792 [g193]

21. thiazole phosphate synthesis (THZPSN)
   ATP + L-cysteine + 1-deoxy-D-xylulose 5-phosphate + L-tyrosine => 4-Hydroxy-benzyl alcohol + 4-Methyl-5-(2-phosphoethyl)-thiazole + L-alanine + AMP + CO2 + H2O + H+ + Diphosphate  (cytosol)
   Genes: Unknown [g16] and Unknown [g16] and Unknown [g16] and (592010.4.peg.337 [g445] or 592010.4.peg.539 [g446] or 592010.4.peg.2762 [g447]) and Unknown [g16] and Unknown [g16]

22. thiamine-phosphate diphosphorylase (TMPPP), EC 2.5.1.3
   2-Methyl-4-amino-5-hydroxymethylpyrimidine diphosphate + 4-Methyl-5-(2-phosphoethyl)-thiazole + H+ => Diphosphate + Thiamin monophosphate  (cytosol)
   Genes: 592010.4.peg.208 [g452]

23. coproporphyrinogen oxidase (O2 required) (CPPPGO), EC 1.3.3.3
   Coproporphyrinogen III + 2 H+ + O2 => 2 CO2 + 2 H2O + Protoporphyrinogen IX  (cytosol)
   Genes: 592010.4.peg.170 [g132]

24. dihydrofolate reductase (DHFR), EC 1.5.1.3
   7,8-Dihydrofolate + H+ + NADPH <=> NADP+ + 5,6,7,8-Tetrahydrofolate  (cytosol)
   Genes: 592010.4.peg.1063 [g160]

25. 1,4-dihydroxy-2-naphthoate octaprenyltransferase (DHNAOT4), EC 2.5.1.74
   1,4-Dihydroxy-2-naphthoate + H+ + all-trans-Octaprenyl diphosphate => 2-Demethylmenaquinol 8 + CO2 + Diphosphate  (cytosol)

26. dephospho-CoA kinase (DPCOAK), EC 2.7.1.24
   ATP + Dephospho-CoA => ADP + CoA + H+  (cytosol)
   Genes: 592010.4.peg.133 [g168]

27. Erythrose 4-phosphate dehydrogenase (E4PD), EC 1.2.1.72
   D-Erythrose 4-phosphate + H2O + NAD+ <=> 4-Phospho-D-erythronate + 2 H+ + NADH  (cytosol)
   Genes: 592010.4.peg.1757 [g194]

28. Glutamyl-tRNA synthetase (GLUTRS), EC 6.1.1.17
   ATP + L-glutamate(1-) + tRNA (Glu) => AMP + L-Glutamyl-tRNA(Glu) + Diphosphate  (cytosol)
   Genes: 592010.4.peg.1326 [g253]

29. GTP diphosphokinase (GTPDPK), EC 2.7.6.5
   ATP + GTP => AMP + Guanosine 3-diphosphate 5-triphosphate + H+  (cytosol)
   Genes: 592010.4.peg.1497 [g266] or 592010.4.peg.138 [g267] or 592010.4.peg.1220 [g268]

30. hydroxyethylthiazole kinase (HETZK), EC 2.7.1.50
   4-Methyl-5-(2-hydroxyethyl)-thiazole + ATP => 4-Methyl-5-(2-phosphoethyl)-thiazole + ADP + H+  (cytosol)
   Genes: 592010.4.peg.207 [g271]

31. hydroxymethylpyrimidine kinase (ATP) (HMPK1), EC 2.7.1.49
   4-Amino-5-hydroxymethyl-2-methylpyrimidine + ATP => 4-Amino-2-methyl-5-phosphomethylpyrimidine + ADP + H+  (cytosol)
   Genes: 592010.4.peg.210 [g277]

32. phosphomethylpyrimidine kinase (PMPK), EC 2.7.4.7
   4-Amino-2-methyl-5-phosphomethylpyrimidine + ATP => 2-Methyl-4-amino-5-hydroxymethylpyrimidine diphosphate + ADP  (cytosol)
   Genes: 592010.4.peg.210 [g277]

33. 2-C-methyl-D-erythritol 4-phosphate cytidylyltransferase (MEPCT), EC 2.7.7.60
   2-C-methyl-D-erythritol 4-phosphate + CTP + H+ => 4-(cytidine 5-diphospho)-2-C-methyl-D-erythritol + Diphosphate  (cytosol)
   Genes: 592010.4.peg.58 [g326]

34. 4-(cytidine 5-diphospho)-2-C-methyl-D-erythritol kinase (CDPMEK), EC 2.7.1.148
   4-(cytidine 5-diphospho)-2-C-methyl-D-erythritol + ATP => 2-phospho-4-(cytidine 5-diphospho)-2-C-methyl-D-erythritol + ADP + H+  (cytosol)
   Genes: 592010.4.peg.1827 [g122]

35. 2-C-methyl-D-erythritol 2,4-cyclodiphosphate synthase (MECDPS), EC 4.6.1.12
   2-phospho-4-(cytidine 5-diphospho)-2-C-methyl-D-erythritol => 2-C-methyl-D-erythritol 2,4-cyclodiphosphate + CMP  (cytosol)
   Genes: 592010.4.peg.986 [g325]

36. 2C-methyl-D-erythritol 2,4 cyclodiphosphate dehydratase (MECDPDH2), EC 1.17.7.1
   2-C-methyl-D-erythritol 2,4-cyclodiphosphate + NADH => 1-hydroxy-2-methyl-2-(E)-butenyl 4-diphosphate + H2O + NAD+  (cytosol)
   Genes: 592010.4.peg.255 [g324]

37. 1-hydroxy-2-methyl-2-(E)-butenyl 4-diphosphate reductase (dmpp) (DMPPS), EC 1.17.1.2
   1-hydroxy-2-methyl-2-(E)-butenyl 4-diphosphate + H+ + NADH => Dimethylallyl diphosphate + H2O + NAD+  (cytosol)
   Genes: 592010.4.peg.365 [g167]

38. dimethylallyltranstransferase (DMATT), EC 2.5.1.1
   Dimethylallyl diphosphate + Isopentenyl diphosphate => Geranyl diphosphate + Diphosphate  (cytosol)
   Genes: 592010.4.peg.791 [g166] and Unknown [g16] and 592010.4.peg.791 [g166] and 592010.4.peg.791 [g166]

39. geranyltranstransferase (GRTT), EC 2.5.1.10
   Geranyl diphosphate + Isopentenyl diphosphate => Farnesyl diphosphate + Diphosphate  (cytosol)
   Genes: 592010.4.peg.791 [g166] and Unknown [g16] and 592010.4.peg.791 [g166] and 592010.4.peg.791 [g166]

40. 1-hydroxy-2-methyl-2-(E)-butenyl 4-diphosphate reductase (ipdp) (IPDPS), EC 1.17.1.2
   1-hydroxy-2-methyl-2-(E)-butenyl 4-diphosphate + H+ + NADH => H2O + Isopentenyl diphosphate + NAD+  (cytosol)
   Genes: 592010.4.peg.365 [g167]

41. NAD kinase (NADK), EC 2.7.1.23
   ATP + NAD+ => ADP + H+ + NADP+  (cytosol)
   Genes: 592010.4.peg.794 [g342]

42. NAD synthase (nh3) (NADS1), EC 6.3.1.5
   ATP + Deamino-NAD+ + Ammonium => AMP + H+ + NAD+ + Diphosphate  (cytosol)
   Genes: 592010.4.peg.881 [g343]

43. nicotinamidase (NNAM), EC 3.5.1.19
   H2O + Nicotinamide => Nicotinate + Ammonium  (cytosol)
   Genes: 592010.4.peg.700 [g346]

44. O-Phospho-4-hydroxy-L-threonine:2-oxoglutarate aminotransferase (OHPBAT), EC 2.6.1.52
   L-glutamate(1-) + 2-Oxo-3-hydroxy-4-phosphobutanoate <=> 2-Oxoglutarate + O-Phospho-4-hydroxy-L-threonine  (cytosol)
   Genes: 592010.4.peg.1534 [g356]

45. 4-Hydroxy-L-threonine synthase (4HTHRS), EC 4.2.3.1
   H2O + O-Phospho-4-hydroxy-L-threonine => 4-Hydroxy-L-threonine + phosphate  (cytosol)
   Genes: 592010.4.peg.1761 [g9]

46. pantothenate kinase (PNTK), EC 2.7.1.33
   ATP + (R)-Pantothenate => D-4'-Phosphopantothenate + ADP + H+  (cytosol)
   Genes: 592010.4.peg.1094 [g381]

47. phosphopantothenoylcysteine decarboxylase (PPCDC), EC 4.1.1.36
   N-((R)-4-Phosphopantothenoyl)-L-cysteine + H+ => CO2 + Pantetheine 4'-phosphate  (cytosol)

48. guanosine-3,5-bis(diphosphate) 3-diphosphatase (PPGPPDP), EC 3.1.7.2
   H2O + Guanosine 3,5-bis(diphosphate) => GDP + Diphosphate  (cytosol)
   Genes: 592010.4.peg.1815 [g386]

49. pyridoxamine kinase (PYDAMK), EC 4.2.3.12
   ATP + Pyridoxamine => ADP + H+ + Pyridoxamine 5'-phosphate  (cytosol)
   Genes: 592010.4.peg.488 [g402]

50. pyridoxal kinase (PYDXK), EC 1.4.3.6
   ATP + Pyridoxal => ADP + H+ + Pyridoxal 5'-phosphate  (cytosol)
   Genes: 592010.4.peg.488 [g402]

51. pyridoxine kinase (PYDXNK), EC 3.4.2.1
   ATP + Pyridoxine => ADP + H+ + Pyridoxine 5'-phosphate  (cytosol)
   Genes: 592010.4.peg.488 [g402]

52. riboflavin kinase (RBFK), EC 2.7.1.26
   ATP + Riboflavin => ADP + FMN + H+  (cytosol)
   Genes: 592010.4.peg.108 [g207] and 592010.4.peg.108 [g207]

53. FMN adenylyltransferase (FMNAT), EC 2.7.7.2
   ATP + FMN + H+ => FAD + Diphosphate  (cytosol)
   Genes: 592010.4.peg.108 [g207] and 592010.4.peg.108 [g207]